One subsystem of AGORA2 Lachnospiraceae bacterium 1 1 57FAA, a genome-scale metabolic model of Lachnospiraceae bacterium 1 1 57FAA, version 2.01: 8 reactions and 7 genes.
Reactions are grouped by the subsystem they have in other AGORA2 strains.

1. anthranilate synthase, EC 4.1.3.27
   chorismate + L-glutamine => anthranilate + L-glutamate + proton + Pyruvate  (cytoplasm)
   Genes: HMPREF0990_RS08110 and HMPREF0990_RS08105

2. anthranilate phosphoribosyltransferase, EC 2.4.2.18
   anthranilate + 5-Phospho-alpha-D-ribose 1-diphosphate => Diphosphate + N-(5-Phospho-D-ribosyl)anthranilate  (cytoplasm)
   Genes: HMPREF0990_RS08100

3. phosphoribosylanthranilate isomerase, EC 5.3.1.24
   N-(5-Phospho-D-ribosyl)anthranilate <=> 1-(2-Carboxyphenylamino)-1-deoxy-D-ribulose 5-phosphate  (cytoplasm)
   Genes: HMPREF0990_RS08090

4. indole-3-glycerol-phosphate synthase, EC 4.1.1.48
   1-(2-Carboxyphenylamino)-1-deoxy-D-ribulose 5-phosphate + proton => C-(3-Indolyl)-glycerol 3-phosphate + Carbon dioxide + Water  (cytoplasm)
   Genes: HMPREF0990_RS08095

5. tryptophan synthase (indoleglycerol phosphate), EC 4.2.1.20
   C-(3-Indolyl)-glycerol 3-phosphate + L-serine => Glyceraldehyde 3-phosphate + Water + L-tryptophan  (cytoplasm)
   Genes: HMPREF0990_RS08085 and HMPREF0990_RS08080

6. (1S,2R)-1-C-(indol-3-yl)glycerol 3-phosphate, EC 4.2.1.20
   C-(3-Indolyl)-glycerol 3-phosphate <=> Glyceraldehyde 3-phosphate + Indole  (cytoplasm)
   Genes: HMPREF0990_RS08080 and HMPREF0990_RS08085

7. tryptophan synthase (indole), EC 4.2.1.122, 4.2.1.20
   Indole + L-serine => Water + L-tryptophan  (cytoplasm)
   Genes: HMPREF0990_RS08080 and HMPREF0990_RS08085

8. anthranilate synthase 2, EC 4.1.3.27
   chorismate + Ammonium => anthranilate + Water + proton + Pyruvate  (cytoplasm)
   Genes: HMPREF0990_RS08110 and HMPREF0990_RS08105

Genes: HMPREF0990_RS08100, HMPREF0990_RS08110, HMPREF0990_RS08105, HMPREF0990_RS08095, HMPREF0990_RS08090, HMPREF0990_RS08085, HMPREF0990_RS08080

Subsystem: Tryptophan metabolism